Cardiolipin Biosynthesis CL(18:1(9Z)/18:1(9Z)/22:5(7Z,10Z,13Z,16Z,19Z)/22:5(4Z,7Z,10Z,13Z,16Z)) (SMP0029084, PW029961)

Organism: Homo sapiens
Category: Metabolic

Reactions and transport
1. NADH + Dihydroxyacetone phosphate + Hydrogen Ion => NAD + Glycerol 3-phosphate; enzyme: Glycerol-3-phosphate dehydrogenase [NAD(+)], cytoplasmic (GPD1)
2. Oleoyl-CoA + Glycerol 3-phosphate => Coenzyme A + LPA(18:1(9Z)/0:0); enzyme: Glycerol-3-phosphate acyltransferase 1, mitochondrial (GPAM)
3. LPA(18:1(9Z)/0:0) + Oleoyl-CoA => Coenzyme A + PA(18:1(9Z)/18:1(9Z)); enzyme: 1-acyl-sn-glycerol-3-phosphate acyltransferase epsilon (AGPAT5)
4. Cytidine triphosphate + PA(18:1(9Z)/18:1(9Z)) => CDP-DG(18:1(9Z)/18:1(9Z)) + Pyrophosphate; enzyme: Phosphatidate cytidylyltransferase 2 (CDS2); EC 2.7.7.41
5. CDP-DG(18:1(9Z)/18:1(9Z)) + Glycerol 3-phosphate => Cytidine monophosphate + PGP(18:1(9Z)/18:1(9Z)); enzyme: CDP-diacylglycerol--glycerol-3-phosphate 3-phosphatidyltransferase, mitochondrial (PGS1); EC 2.7.8.5
6. Water + PGP(18:1(9Z)/18:1(9Z)) => PG(18:1(9Z)/18:1(9Z)) + Phosphate; enzyme: Phosphatidylglycerophosphatase and protein-tyrosine phosphatase 1 (PTPMT1)
7. PG(18:1(9Z)/18:1(9Z)) + CDP-DG(22:5(7Z,10Z,13Z,16Z,19Z)/22:5(4Z,7Z,10Z,13Z,16Z)) => Cytidine monophosphate + CL(18:1(9Z)/18:1(9Z)/22:5(7Z,10Z,13Z,16Z,19Z)/22:5(4Z,7Z,10Z,13Z,16Z)); enzyme: Cardiolipin synthase (CRLS1)

Linked pathways
Glycolysis via Dihydroxyacetone phosphate

Proteins
Phosphatidate cytidylyltransferase 2 (CDS2, O95674); Cardiolipin synthase (CRLS1, Q9UJA2); CDP-diacylglycerol--glycerol-3-phosphate 3-phosphatidyltransferase, mitochondrial (PGS1, Q32NB8); Glycerol-3-phosphate acyltransferase 1, mitochondrial (GPAM, Q9HCL2); Glycerol-3-phosphate dehydrogenase [NAD(+)], cytoplasmic (GPD1, P21695); Phosphatidylglycerophosphatase and protein-tyrosine phosphatase 1 (PTPMT1, Q8WUK0); 1-acyl-sn-glycerol-3-phosphate acyltransferase epsilon (AGPAT5, Q9NUQ2)

Metabolites
CDP-DG(18:1(9Z)/18:1(9Z)); CDP-DG(22:5(7Z,10Z,13Z,16Z,19Z)/22:5(4Z,7Z,10Z,13Z,16Z)); CL(18:1(9Z)/18:1(9Z)/22:5(7Z,10Z,13Z,16Z,19Z)/22:5(4Z,7Z,10Z,13Z,16Z)); Coenzyme A; Cytidine monophosphate; Cytidine triphosphate; Dihydroxyacetone phosphate; Glycerol 3-phosphate; Hydrogen Ion; LPA(18:1(9Z)/0:0); NAD; NADH; Oleoyl-CoA; PA(18:1(9Z)/18:1(9Z)); PG(18:1(9Z)/18:1(9Z)); PGP(18:1(9Z)/18:1(9Z)); Phosphate; Pyrophosphate; Water

Description
Cardiolipin (CL) is an important component of the inner mitochondrial membrane where it constitutes about 20% of the total lipid composition. It is essential for the optimal function of numerous enzymes that are involved in mitochondrial energy metabolism. (Wikipedia) Cardiolipin biosynthesis occurs mainly in the mitochondria, but there also exists an alternative synthesis route for CDP-diacylglycerol that takes place in the endoplasmic reticulum. This second route may supplement this pathway. All membrane-localized enzymes are coloured dark green in the image. First, dihydroxyacetone phosphate (or glycerone phosphate) from glycolysis is used by the cytosolic enzyme glycerol-3-phosphate dehydrogenase [NAD(+)] to synthesize sn-glycerol 3-phosphate. Second, the mitochondrial outer membrane enzyme glycerol-3-phosphate acyltransferase esterifies an acyl-group to the sn-1 position of sn-glycerol 3-phosphate to form 1-acyl-sn-glycerol 3-phosphate (lysophosphatidic acid or LPA). Third, the enzyme 1-acyl-sn-glycerol-3-phosphate acyltransferase converts LPA into phosphatidic acid (PA or 1,2-diacyl-sn-glycerol 3-phosphate) by esterifying an acyl-group to the sn-2 position of the glycerol backbone. PA is then transferred to the inner mitochondrial membrane to continue cardiolipin synthesis. Fourth, magnesium-dependent phosphatidate cytidylyltransferase catalyzes the conversion of PA into CDP-diacylglycerol. Fifth, CDP-diacylglycerol--glycerol-3-phosphate 3-phosphatidyltransferase synthesizes phosphatidylglycerophosphate (PGP). Sixth, phosphatidylglycerophosphatase and protein-tyrosine phosphatase dephosphorylates PGP to form phosphatidylglycerol (PG). Last, cardiolipin synthase catalyzes the synthesis of cardiolipin by transferring a phosphatidyl group from a second CDP-diacylglycerol to PG. It requires a divalent metal cation cofactor.

References
PMID 16678169, PMID 21173190, PMID 22409430, PMID 18238778, PMID 16460752, PMID 24549054, PMID 7772607, PMID 14702039, PMID 17974005